One subsystem of blankName (saracardoso/Metabolic_Models), a genome-scale metabolic model of Homo sapiens: 455 reactions and 65 genes (part 2 of 3).

- FAD + H2O + stearoyl-CoA -> FADH2 + (S)-3-Hydroxyoctadecanoyl Coenzyme A in the mitochondria. Fatty Acid Beta Oxidation (C18->C18Oh), Mitochondrial, encoded by ACADVL and HADHA. PMID 11751554.
- (S)-3-Hydroxyoctadecanoyl Coenzyme A [mitochondria] <-> (S)-3-Hydroxyoctadecanoyl Coenzyme A [cytosol]. Transport of (S)-3-Hydroxyoctadecanoyl Coenzyme A from Mitochondria into the Cytosol, encoded by DBI. PMID 20511713, 11859412, 16908521, 8001684.
- CoA + dihomo-gamma-linolenoyl-CoA + FAD + H2O + NAD+ -> acetyl-CoA + FADH2 + gamma-linolenoyl-CoA + H+ + NADH in the mitochondria. Beta Oxidation of Fatty Acid (EC 4.2.1.74), encoded by ACADM or ACADS. Closed in the default model.
- 5 CoA + gamma-linolenoyl-CoA + 5 H2O + 5 NAD+ + 2 O2 -> 5 acetyl-CoA + 5 H+ + 2 H2O2 + 5 NADH + octanoyl-CoA in the mitochondria. Beta Oxidation of Fatty Acid (EC 4.2.1.74), encoded by ACADM or ACADS. Closed in the default model.
- CoA + FAD + gamma-linolenoyl-CoA + H2O + NAD+ -> acetyl-CoA + FADH2 + H+ + NADH + 4,7,10-Hexadecatrienoyl Coenzyme A in the mitochondria. Fatty Acid Beta Oxidation (C18:3->C16:3), Mitochondrial, encoded by ACADVL and HADHA and HADHB. PMID 20195903, 20490924, 17143551.
- FAD + 4,7,10-Hexadecatrienoyl Coenzyme A -> FADH2 + 2,4,7,10-Hexadecatetraenoyl Coenzyme A in the mitochondria. Fatty Acid Beta Oxidation (C16:3->C16:4), Mitochondrial, encoded by ACADVL. PMID 17374501.
- H+ + NADPH + 2,4,7,10-Hexadecatetraenoyl Coenzyme A -> NADP+ + 3,7,10-Hexadecatrienoyl Coenzyme A in the mitochondria. Fatty Acid Beta Oxidation (C16:4->C16:3), Mitochondrial, encoded by DECR1. PMID 7818482.
- 3,7,10-Hexadecatrienoyl Coenzyme A -> 2,7,10-Hexadecatrienoyl Coenzyme A in the mitochondria. Isomerization (C16:3), Mitochondrial, encoded by ECI1. PMID 15351645.
- CoA + H2O + NAD+ + 2,7,10-Hexadecatrienoyl Coenzyme A -> acetyl-CoA + H+ + NADH + 5,8-Tetradecadienoyl Coenzyme A in the mitochondria. Fatty Acid Beta Oxidation (C16:3->C14:2), Mitochondrial, encoded by HADHA and HADHB. PMID 20195903, 20490924, 17143551.
- CoA + FAD + H2O + NAD+ + 5,8-Tetradecadienoyl Coenzyme A -> acetyl-CoA + FADH2 + H+ + NADH + 3,6-Dodecadienoyl Coenzyme A in the mitochondria. Fatty Acid Beta Oxidation (C14:2->C12:2), Mitochondrial, encoded by ACADVL and HADHA and HADHB. PMID 20195903, 20490924, 17143551.
- 3,6-Dodecadienoyl Coenzyme A -> 2,6-Dodecadienoyl Coenzyme A in the mitochondria. Isomerization (C12:2), Mitochondrial, encoded by ECI1. PMID 15351645.
- CoA + H2O + NAD+ + 2,6-Dodecadienoyl Coenzyme A -> 4-cis-decenoyl-CoA + acetyl-CoA + H+ + NADH in the mitochondria. Fatty Acid Beta Oxidation (C12:2->C10:1), Mitochondrial, encoded by ECHS1 and HADH and ACAA2. PMID 20195903, 20490924, 17143551.
- 4-cis-decenoyl-CoA + O2 -> 2-trans-4-cis-decadienoyl-CoA + H2O2 in the mitochondria. Acyl Coenzyme A Oxidase (EC 1.3.3.6), encoded by ACOX1. PMID 11356164, 7775433. Closed in the default model.
- 2-trans-4-cis-decadienoyl-CoA + H+ + NADPH -> NADP+ + trans-3-decenoyl-CoA in the mitochondria. Reduction (C10:2->C10:1), Mitochondrial, encoded by DECR1. PMID 7818482.
- (8Z,11Z,14Z,17Z)-eicosatetraenoyl-CoA + CoA + FAD + H2O + NAD+ -> (6Z,9Z,12Z,15Z)-octadecatetraenoyl-CoA + acetyl-CoA + FADH2 + H+ + NADH in the mitochondria. Beta Oxidation Fatty Acid (EC 4.2.1.74), encoded by ACADM or ACADS. Closed in the default model.
- (6Z,9Z,12Z,15Z)-octadecatetraenoyl-CoA + 5 CoA + FAD + 5 H2O + 5 NAD+ -> 5 acetyl-CoA + FADH2 + 5 H+ + 5 NADH + octanoyl-CoA in the mitochondria. Beta Oxidation of Fatty Acid (EC 4.2.1.74), encoded by ACADM or ACADS. Closed in the default model.
- (6Z,9Z,12Z,15Z)-octadecatetraenoyl-CoA + CoA + FAD + H2O + NAD+ -> acetyl-CoA + FADH2 + H+ + NADH + 4,7,10,13-Hexadecatetraenoyl Coenzyme A in the mitochondria. Fatty Acid Beta Oxidation (C18:4->C16:4), Mitochondrial, encoded by ACADVL and HADHA and HADHB. PMID 20195903, 20490924, 17143551.
- FAD + 4,7,10,13-Hexadecatetraenoyl Coenzyme A -> FADH2 + 2,4,7,10,13-Hexadecapentaenoyl Coenzyme A in the mitochondria. Fatty Acid Beta Oxidation (C16:4->C16:5), Mitochondrial, encoded by ACADVL. PMID 17374501.
- H+ + NADPH + 2,4,7,10,13-Hexadecapentaenoyl Coenzyme A -> NADP+ + 3,7,10,13-Hexadecatetraenoyl Coenzyme A in the mitochondria. Fatty Acid Beta Oxidation (C16:5->C16:4), Mitochondrial, encoded by DECR1. PMID 7818482.
- 3,7,10,13-Hexadecatetraenoyl Coenzyme A -> 2,7,10,13-Hexadecatetraenoyl Coenzyme A in the mitochondria. Isomerization (C16:4), Mitochondrial, encoded by ECI1. PMID 15351645.
- CoA + H2O + NAD+ + 2,7,10,13-Hexadecatetraenoyl Coenzyme A -> acetyl-CoA + H+ + NADH + 5,8,11-Tetradecatrienoyl Coenzyme A in the mitochondria. Fatty Acid Beta Oxidation (C16:4->C14:3), Mitochondrial, encoded by HADHA and HADHB. PMID 20195903, 20490924, 17143551.
- (7Z,10Z,13Z,16Z)-docosatetraenoyl-CoA + CoA + FAD + H2O + NAD+ -> acetyl-CoA + arachidonyl-CoA + FADH2 + H+ + NADH in the mitochondria. Beta Oxidation of Long Chain Fatty Acid (EC 4.2.1.74), encoded by ACADM or ACADS. Closed in the default model.
- arachidonyl-CoA + 9 CoA + 5 FAD + 9 H2O + 9 NAD+ -> 10 acetyl-CoA + 5 FADH2 + 9 H+ + 9 NADH in the mitochondria. Beta Oxidation of Long Chain Fatty Acid (EC 1.3.99.3), encoded by ACADM or ACADS. PMID 2565344, 3035565. Closed in the default model.
- (4Z,7Z,10Z,13Z,16Z)-docosapentaenoyl-CoA + CoA + H2O + NAD+ + O2 -> (5Z,8Z,11Z,14Z,17Z)-eicosapentaenoyl-CoA + acetyl-CoA + H+ + H2O2 + NADH in the mitochondria. Beta Oxidation of Long Chain Fatty Acid (EC 4.2.1.74), encoded by ACADM or ACADS. Closed in the default model.
- (5Z,8Z,11Z,14Z,17Z)-eicosapentaenoyl-CoA + CoA + H2O + NAD+ -> (6Z,9Z,12Z,15Z)-octadecatetraenoyl-CoA + acetyl-CoA + H+ + NADH in the mitochondria. Beta Oxidation of Fatty Acid (EC 4.2.1.74), encoded by ACADM or ACADS. Closed in the default model.
- (4Z,7Z,10Z,13Z,16Z,19Z)-docosahexaenoyl-CoA + CoA + H2O + NAD+ -> (5Z,8Z,11Z,14Z,17Z)-eicosapentaenoyl-CoA + acetyl-CoA + H+ + NADH in the mitochondria. Beta Oxidation of Long Chain Fatty Acid (EC 4.2.1.74), encoded by ACADM or ACADS. PMID 2565344, 3035565. Closed in the default model.
- (15Z)-tetracosenoyl-CoA + 3 CoA + 3 H2O + 3 NAD+ + 3 O2 -> 3 acetyl-CoA + 3 H+ + 3 H2O2 + 3 NADH + oleoyl-CoA in the peroxisome. Beta Oxidation of Long Chain Fatty Acid (EC 4.2.1.74), encoded by (ACAA1 and HSD17B4 and ACOX1) or (ACAA1 and EHHADH and ACOX1).
- 3-oxo-all-cis-6,9,12,15,18-tetracosapentaenoyl-CoA + CoA + 2 H+ <-> acetyl-CoA + (7Z,10Z,13Z,16Z)-docosatetraenoyl-CoA in the peroxisome. Acetyl Coenzyme A C-Acyltransferase (EC 2.3.1.16), encoded by ACAA1. PMID 11734209.
- CoA + H2O + NAD+ + O2 + (7Z,10Z,13Z,16Z)-docosatetraenoyl-CoA -> acetyl-CoA + arachidonyl-CoA + H+ + H2O2 + NADH in the peroxisome. Beta Oxidation of Long Chain Fatty Acid (EC 4.2.1.74), encoded by (ACAA1 and HSD17B4 and ACOX1) or (ACAA1 and EHHADH and ACOX1).
- arachidonyl-CoA + L-carnitine -> CoA + arachidonyl-carnitine in the peroxisome. Palmitoyl Coenzyme A:L-Carnitine O-Palmitoyltransferase (EC 2.3.1.21), encoded by CPT1A and CPT2. PMID 1735445, 1988962, 2355017, 6361812, 7892212.
- (9Z,12Z,15Z,18Z)-tetracosatetraenoyl-CoA + CoA + H2O + NAD+ + O2 -> acetyl-CoA + H+ + H2O2 + NADH + (7Z,10Z,13Z,16Z)-docosatetraenoyl-CoA in the peroxisome. Beta Oxidation of Long Chain Fatty Acid (EC 4.2.1.74), encoded by (ACAA1 and HSD17B4 and ACOX1) or (ACAA1 and EHHADH and ACOX1).
- (9Z,12Z,15Z,18Z,21Z)-tetracosapentaenoyl-CoA + CoA + H2O + NAD+ + O2 -> acetyl-CoA + H+ + H2O2 + NADH + (7Z,10Z,13Z,16Z,19Z)-docosapentaenoyl-CoA in the peroxisome. Beta Oxidation of Long Chain Fatty Acid (EC 4.2.1.74), encoded by (ACAA1 and HSD17B4 and ACOX1) or (ACAA1 and EHHADH and ACOX1).
- (6Z,9Z,12Z,15Z,18Z)-tetracosapentaenoyl-CoA + CoA + H2O + NAD+ + O2 -> (4Z,7Z,10Z,13Z,16Z)-docosapentaenoyl-CoA + acetyl-CoA + H+ + H2O2 + NADH in the peroxisome. Beta Oxidation of Long Chain Fatty Acid (EC 4.2.1.74), encoded by (ACAA1 and HSD17B4 and ACOX1) or (ACAA1 and EHHADH and ACOX1).
- (4Z,7Z,10Z,13Z,16Z)-docosapentaenoyl-CoA + CoA + H2O + NAD+ + O2 -> acetyl-CoA + H+ + H2O2 + NADH + (5Z,8Z,11Z,14Z,17Z)-eicosapentaenoyl-CoA in the peroxisome. Beta Oxidation of Long Chain Fatty Acid (EC 4.2.1.74), encoded by (ACAA1 and HSD17B4 and ACOX1) or (ACAA1 and EHHADH and ACOX1).
- CoA + H2O + NAD+ + (5Z,8Z,11Z,14Z,17Z)-eicosapentaenoyl-CoA -> acetyl-CoA + H+ + NADH + (6Z,9Z,12Z,15Z)-octadecatetraenoyl-CoA in the peroxisome. Beta Oxidation of Long Chain Fatty Acid (EC 4.2.1.74), encoded by (ACAA1 and EHHADH and ACOX1) or (ACAA1 and HSD17B4 and ACOX1).
- 5 CoA + 5 H2O + 5 NAD+ + O2 + (6Z,9Z,12Z,15Z)-octadecatetraenoyl-CoA -> 5 acetyl-CoA + 5 H+ + H2O2 + 5 NADH + octanoyl-CoA in the peroxisome. Beta Oxidation of Long Chain Fatty Acid (EC 4.2.1.74), encoded by (ACAA1 and HSD17B4 and ACOX1) or (ACAA1 and EHHADH and ACOX1).
- CoA + H2O + NAD+ + O2 + octanoyl-CoA -> acetyl-CoA + H+ + H2O2 + hexanoyl-CoA + NADH in the peroxisome. Fatty Acid Beta Oxidation (C8->C6), Peroxisomal, encoded by ACAA1 and EHHADH and HSD17B4 and ACOX1. PMID 11411544.
- CoA + H2O + hexanoyl-CoA + NAD+ + O2 -> acetyl-CoA + butyryl-CoA + H+ + H2O2 + NADH in the peroxisome. Fatty Acid Beta Oxidation (C6->C4), Peroxisomal, encoded by ACAA1 and EHHADH and HSD17B4 and ACOX1. PMID 11356164.
- H2O + hexanoyl-CoA -> CoA + H+ + Hexanoate (N-C6:0) in the peroxisome. Acylcoa Hydrolase, Peroxisome, no gene assigned. Closed in the default model.
- CoA + H2O + NAD+ + O2 + (6Z,9Z,12Z,15Z)-octadecatetraenoyl-CoA -> acetyl-CoA + H+ + H2O2 + NADH + 4,7,10,13-Hexadecatetraenoyl Coenzyme A in the peroxisome. Fatty Acid Beta Oxidation (C18:4->C16:4), Peroxisomal, encoded by ACAA1 and EHHADH and HSD17B4 and ACOX1. PMID 20558530.
- O2 + 4,7,10,13-Hexadecatetraenoyl Coenzyme A -> H2O2 + 2,4,7,10,13-Hexadecapentaenoyl Coenzyme A in the peroxisome. Fatty Acid Beta Oxidation (C16:4->C16:5), Peroxisomal, encoded by ACOX1. PMID 18536048, 17458872.
- H+ + NADPH + 2,4,7,10,13-Hexadecapentaenoyl Coenzyme A -> NADP+ + 3,7,10,13-Hexadecatetraenoyl Coenzyme A in the peroxisome. Fatty Acid Beta Oxidation (C16:5->C16:4), Peroxisomal, encoded by DECR2. PMID 11514237.
- 3,7,10,13-Hexadecatetraenoyl Coenzyme A -> 2,7,10,13-Hexadecatetraenoyl Coenzyme A in the peroxisome. Isomerization (C16:4), Peroxisomal, encoded by EHHADH or ECI2. PMID 1495956, 2303409, 10419495, 3582650.
- CoA + H2O + NAD+ + 2,7,10,13-Hexadecatetraenoyl Coenzyme A -> acetyl-CoA + H+ + NADH + 5,8,11-Tetradecatrienoyl Coenzyme A in the peroxisome. Fatty Acid Beta Oxidation (C16:4->C14:3), Peroxisomal, encoded by ACAA1 and EHHADH and HSD17B4. PMID 7876265, 20558530.
- CoA + H2O + NAD+ + O2 + 5,8,11-Tetradecatrienoyl Coenzyme A -> acetyl-CoA + H+ + H2O2 + NADH + 3,6,9-Dodecatrienoyl Coenzyme A in the peroxisome. Fatty Acid Beta Oxidation (C14:3->C12:3), Peroxisomal, encoded by ACAA1 and EHHADH and HSD17B4 and ACOX1. PMID 20558530.
- 3,6,9-Dodecatrienoyl Coenzyme A -> 2,6,9-Dodecatrienoyl Coenzyme A in the peroxisome. Isomerization (C12:3), Peroxisomal, encoded by EHHADH or ECI2. PMID 1495956, 2303409, 10419495, 3582650.
- CoA + H2O + NAD+ + 2,6,9-Dodecatrienoyl Coenzyme A -> acetyl-CoA + H+ + NADH + 4,7-Decadienoyl Coenzyme A in the peroxisome. Fatty Acid Beta Oxidation (C12:3->C10:2), Peroxisomal, encoded by ACAA1 and EHHADH and HSD17B4. PMID 20558530, 20064629.
- O2 + 4,7-Decadienoyl Coenzyme A -> H2O2 + 2,4,7-Decatrienoyl Coenzyme A in the peroxisome. Fatty Acid Beta Oxidation (C10:2->C10:3), Peroxisomal, encoded by ACOX1. PMID 18536048, 17458872.
- H+ + NADPH + 2,4,7-Decatrienoyl Coenzyme A -> NADP+ + 3,7-Decadienoyl Coenzyme A in the peroxisome. Fatty Acid Beta Oxidation (C10:3->C10:2), Peroxisomal, encoded by DECR2. PMID 11514237.
- 3,7-Decadienoyl Coenzyme A -> 2,7-Decadienoyl Coenzyme A in the peroxisome. Isomerization (C10:2), Peroxisomal, encoded by EHHADH or ECI2. PMID 1495956, 2303409, 10419495, 3582650.
- CoA + H2O + NAD+ + 2,7-Decadienoyl Coenzyme A -> acetyl-CoA + H+ + NADH + 5-Octenoyl Coenzyme A in the peroxisome. Fatty Acid Beta Oxidation (C10:2->C8:1), Peroxisomal, encoded by ACAA1 and EHHADH and HSD17B4. PMID 20558530.
- CoA + H2O + NAD+ + O2 + 5-Octenoyl Coenzyme A -> acetyl-CoA + H+ + H2O2 + NADH + 3-Hexenoyl Coenzyme A in the peroxisome. Fatty Acid Beta Oxidation (C8:1->C6:1), Peroxisomal, encoded by ACAA1 and EHHADH and HSD17B4 and ACOX1. PMID 20558530.
- 3-Hexenoyl Coenzyme A -> (2E)-hexenoyl-CoA in the peroxisome. Isomerization (C6:1), Peroxisomal, encoded by EHHADH or ECI2. PMID 1495956, 2303409, 10419495, 3582650.
- (2E)-hexenoyl-CoA + CoA + H2O + NAD+ -> acetyl-CoA + butyryl-CoA + H+ + NADH in the peroxisome. Fatty Acid Beta Oxidation (C6:1->C4:0), Peroxisomal, encoded by ACAA1 and EHHADH and HSD17B4. PMID 20064629.
- (4Z,7Z,10Z,13Z,16Z)-docosapentaenoyl-CoA + O2 -> H2O2 + 2,4,7,10,13,16-Docosahexenoyl Coenzyme A in the peroxisome. Fatty Acid Beta Oxidation (C22:5->C22:6), Peroxisomal, encoded by ACOX1. PMID 18536048, 17458872.
- H+ + NADPH + 2,4,7,10,13,16-Docosahexenoyl Coenzyme A -> NADP+ + 3,7,10,13,16-Docosapentenoyl Coenzyme A in the peroxisome. Fatty Acid Beta Oxidation (C22:6->C22:5), Peroxisomal, encoded by DECR2. PMID 11514237.
- 3,7,10,13,16-Docosapentenoyl Coenzyme A -> 2,7,10,13,16-Docosapentenoyl Coenzyme A in the peroxisome. Isomerization (C22:5), Peroxisomal, encoded by EHHADH or ECI2. PMID 1495956, 2303409, 10419495, 3582650.
- CoA + H2O + NAD+ + 2,7,10,13,16-Docosapentenoyl Coenzyme A -> acetyl-CoA + H+ + NADH + 5,8,11,14-Eicosatetraenoyl Coenzyme A in the peroxisome. Fatty Acid Beta Oxidation (C22:5->C20:4), Peroxisomal, encoded by ACAA1 and EHHADH and HSD17B4. PMID 20064629.
- O2 + 5,8,11,14-Eicosatetraenoyl Coenzyme A -> H2O2 + 2,5,8,11,14-Eicosapentaenoyl Coenzyme A in the peroxisome. Fatty Acid Beta Oxidation (C20:4->C20:5), Peroxisomal, encoded by ACOX1. PMID 18536048, 17458872.
- CoA + H2O + NAD+ + 2,5,8,11,14-Eicosapentaenoyl Coenzyme A -> acetyl-CoA + H+ + NADH + 3,6,9,12-Octadecatetraenoyl Coenzyme A in the peroxisome. Fatty Acid Beta Oxidation (C20:5->C18:4), Peroxisomal, encoded by ACAA1 and EHHADH and HSD17B4. PMID 20064629.
- 3,6,9,12-Octadecatetraenoyl Coenzyme A -> 2,6,9,12-Octadecatetraenoyl Coenzyme A in the peroxisome. Isomerization (C18:4), Peroxisomal, encoded by EHHADH or ECI2. PMID 1495956, 2303409, 10419495, 3582650.
- CoA + H2O + NAD+ + 2,6,9,12-Octadecatetraenoyl Coenzyme A -> acetyl-CoA + H+ + NADH + 4,7,10-Hexadecatrienoyl Coenzyme A in the peroxisome. Fatty Acid Beta Oxidation (C18:4->C16:3), Peroxisomal, encoded by ACAA1 and EHHADH and HSD17B4. PMID 20064629.
- O2 + 4,7,10-Hexadecatrienoyl Coenzyme A -> H2O2 + 2,4,7,10-Hexadecatetraenoyl Coenzyme A in the peroxisome. Fatty Acid Beta Oxidation (C16:3->C16:4), Peroxisomal, encoded by ACOX1. PMID 18536048, 17458872.
- H+ + NADPH + 2,4,7,10-Hexadecatetraenoyl Coenzyme A -> NADP+ + 3,7,10-Hexadecatrienoyl Coenzyme A in the peroxisome. Fatty Acid Beta Oxidation (C16:4->C16:3), Peroxisomal, encoded by DECR2. PMID 11514237.
- 3,7,10-Hexadecatrienoyl Coenzyme A -> 2,7,10-Hexadecatrienoyl Coenzyme A in the peroxisome. Isomerization (C16:3), Peroxisomal, encoded by EHHADH or ECI2. PMID 1495956, 2303409, 10419495, 3582650.
- CoA + H2O + NAD+ + 2,7,10-Hexadecatrienoyl Coenzyme A -> acetyl-CoA + H+ + NADH + 5,8-Tetradecadienoyl Coenzyme A in the peroxisome. Fatty Acid Beta Oxidation (C16:3->C14:2), Peroxisomal, encoded by ACAA1 and EHHADH and HSD17B4. PMID 20558530.
- CoA + H2O + NAD+ + O2 + 5,8-Tetradecadienoyl Coenzyme A -> acetyl-CoA + H+ + H2O2 + NADH + 3,6-Dodecadienoyl Coenzyme A in the peroxisome. Fatty Acid Beta Oxidation (C14:2->C12:2), Peroxisomal, encoded by ACAA1 and EHHADH and HSD17B4 and ACOX1. PMID 20558530.
- 3,6-Dodecadienoyl Coenzyme A -> 2,6-Dodecadienoyl Coenzyme A in the peroxisome. Isomerization (C12:2), Peroxisomal, encoded by EHHADH or ECI2. PMID 1495956, 2303409, 10419495, 3582650.
- CoA + H2O + NAD+ + 2,6-Dodecadienoyl Coenzyme A -> 4-cis-decenoyl-CoA + acetyl-CoA + H+ + NADH in the peroxisome. Fatty Acid Beta Oxidation (C12:2->C10:1), Peroxisomal, encoded by ACAA1 and EHHADH and HSD17B4. PMID 20558530.
- 4-cis-decenoyl-CoA + FAD -> 2-trans-4-cis-decadienoyl-CoA + FADH2 in the peroxisome. RE1519X (EC 1.3.99.13), encoded by ACOX3 or ACOX1. PMID 10407780, 11356167, 8973539. Closed in the default model.
- 2-trans-4-cis-decadienoyl-CoA + H+ + NADPH -> NADP+ + trans-3-decenoyl-CoA in the peroxisome. Fatty Acid Beta Oxidation (C10:2->C10:1), Peroxisomal, encoded by DECR2. PMID 11514237. Closed in the default model.
- 4-cis-decenoyl-CoA + O2 -> 2-trans-4-cis-decadienoyl-CoA + H2O2 in the peroxisome. Fatty Acid Beta Oxidation (C10:1->C10:2), Peroxisomal, encoded by ACOX1. PMID 18536048, 17458872. Closed in the default model.
- (6Z,9Z,12Z,15Z,18Z,21Z)-tetracosahexaenoyl-CoA + CoA + H2O + NAD+ + O2 -> (4Z,7Z,10Z,13Z,16Z,19Z)-docosahexaenoyl-CoA + acetyl-CoA + H+ + H2O2 + NADH in the peroxisome. Beta Oxidation of Long Chain Fatty Acid (EC 4.2.1.74), encoded by (ACAA1 and HSD17B4 and ACOX1) or (ACAA1 and EHHADH and ACOX1).
- (4Z,7Z,10Z,13Z,16Z,19Z)-docosahexaenoyl-CoA + CoA + H2O + NAD+ -> acetyl-CoA + H+ + NADH + (5Z,8Z,11Z,14Z,17Z)-eicosapentaenoyl-CoA in the peroxisome. Beta Oxidation of Long Chain Fatty Acid (EC 4.2.1.74), encoded by (ACAA1 and HSD17B4 and ACOX1) or (ACAA1 and EHHADH and ACOX1).
- CoA + H2O + hexacosanoyl-CoA + NAD+ + O2 -> acetyl-CoA + H+ + H2O2 + NADH + tetracosanoyl-CoA in the peroxisome. Beta Oxidation of Long Chain Fatty Acid (EC 4.2.1.74), encoded by (ACAA1 and HSD17B4 and ACOX1) or (ACAA1 and EHHADH and ACOX1).
- 2 CoA + 2 H2O + 2 NAD+ + 2 O2 + tetracosanoyl-CoA -> 2 acetyl-CoA + eicosanoyl-CoA + 2 H+ + 2 H2O2 + 2 NADH in the peroxisome. Beta Oxidation of Long Chain Fatty Acid (EC 4.2.1.74), encoded by (ACAA1 and HSD17B4 and ACOX1) or (ACAA1 and EHHADH and ACOX1).
- CoA + eicosanoyl-CoA + H2O + NAD+ + O2 -> acetyl-CoA + H+ + H2O2 + NADH + stearoyl-CoA in the peroxisome. Beta Oxidation of Long Chain Fatty Acid (EC 4.2.1.74), encoded by (ACAA1 and HSD17B4 and ACOX1) or (ACAA1 and EHHADH and ACOX1).
- CoA + H2O + NAD+ + O2 + stearoyl-CoA -> acetyl-CoA + H+ + H2O2 + NADH + palmitoyl-CoA in the peroxisome. Beta Oxidation of Long Chain Fatty Acid (EC 2.3.1.16), encoded by (ACAA1 and HSD17B4 and ACOX1) or (ACAA1 and EHHADH and ACOX1).
- 4 CoA + 4 H2O + 4 NAD+ + 4 O2 + palmitoyl-CoA -> 4 acetyl-CoA + 4 H+ + 4 H2O2 + 4 NADH + octanoyl-CoA in the peroxisome. Beta Oxidation of Long Chain Fatty Acid (EC 4.2.1.74), encoded by (ACAA1 and HSD17B4 and ACOX1) or (ACAA1 and EHHADH and ACOX1).
- L-carnitine + palmitoyl-CoA <-> CoA + L-palmitoylcarnitine in the peroxisome. Palmitoyl Coenzyme A:L-Carnitine O-Palmitoyltransferase (EC 2.3.1.21), encoded by CPT1A and CPT2. PMID 1735445, 1988962, 2355017, 6361812, 7892212.
- CoA + H2O + NAD+ + O2 + palmitoyl-CoA -> acetyl-CoA + H+ + H2O2 + myristoyl-CoA + NADH in the peroxisome. Fatty Acid Beta Oxidation (C16->C14), Peroxisomal, encoded by ACAA1 and EHHADH and HSD17B4 and ACOX1. PMID 11411544, 7876265.
- CoA + H2O + myristoyl-CoA + NAD+ + O2 -> acetyl-CoA + H+ + H2O2 + lauroyl-CoA + NADH in the peroxisome. Fatty Acid Beta Oxidation (C14->C12), Peroxisomal, encoded by ACAA1 and EHHADH and HSD17B4 and ACOX1. PMID 11411544.
- CoA + H2O + lauroyl-CoA + NAD+ + O2 -> acetyl-CoA + decanoyl-CoA + H+ + H2O2 + NADH in the peroxisome. Fatty Acid Beta Oxidation (C12->C10), Peroxisomal, encoded by ACAA1 and EHHADH and HSD17B4 and ACOX1. PMID 11411544.
- CoA + decanoyl-CoA + H2O + NAD+ + O2 -> acetyl-CoA + H+ + H2O2 + NADH + octanoyl-CoA in the peroxisome. Fatty Acid Beta Oxidation (C10->C8), Peroxisomal, encoded by ACAA1 and EHHADH and HSD17B4 and ACOX1. PMID 11411544.
- CoA + H2O + NAD+ + O2 + tetracosanoyl-CoA -> acetyl-CoA + docosanoyl-CoA + H+ + H2O2 + NADH in the peroxisome. Fatty Acid Beta Oxidation (C24->C22), Peroxisomal, encoded by ACAA1 and EHHADH and HSD17B4 and ACOX1. PMID 2117919.
- CoA + docosanoyl-CoA + H2O + NAD+ + O2 -> acetyl-CoA + eicosanoyl-CoA + H+ + H2O2 + NADH in the peroxisome. Fatty Acid Beta Oxidation (C22->C20), Peroxisomal, encoded by ACAA1 and EHHADH and HSD17B4 and ACOX1. PMID 11124748.
- heptadecanoylcarnitine [cytosol] <-> heptadecanoylcarnitine [mitochondria]. Heptadecanoate Transport into the Mitochondria (EC 1.1.1.88), encoded by SLC25A20. PMID 14598172.
- cholesterol + PC-LD pool -> cholesterol-ester pool + 2-lysolecithin pool in the extracellular. Lecithin-Cholesterol Acyltransferase (EC 2.3.1.43), encoded by LCAT. PMID 11435418, 11966470.
- (6Z,9Z)-octadecadienoylcarnitine [cytosol] <-> (6Z,9Z)-octadecadienoylcarnitine [mitochondria]. Transport into the Mitochondria (Carnitine) (EC 4.4.1.5), encoded by SLC25A20.
- linoleic-carnitine [cytosol] <-> linoleic-carnitine [mitochondria]. Transport into the Mitochondria (Carnitine), encoded by SLC25A20.
- gamma-linolenoylcarnitine [cytosol] <-> gamma-linolenoylcarnitine [mitochondria]. Transport into the Mitochondria (Carnitine), encoded by SLC25A20.
- O-propanoylcarnitine [peroxisome] -> O-propanoylcarnitine [cytosol]. Transport into the Cytosol from Peroxisome (Carnitine), no gene assigned. PMID 7654220. Closed in the default model.
- O-propanoylcarnitine [cytosol] <-> O-propanoylcarnitine [mitochondria]. Transport into the Mitochondria from Cytosol (Carnitine), encoded by SLC25A20. PMID 7654220.
- pentadecanoylcarnitine [cytosol] <-> pentadecanoylcarnitine [mitochondria]. Pentadecanoate Transport into the Mitochondria (EC 4.2.1.17), encoded by SLC25A20. PMID 14598172.
- (6Z,9Z,12Z,15Z)-octadecatetraenoylcarnitine [cytosol] <-> (6Z,9Z,12Z,15Z)-octadecatetraenoylcarnitine [mitochondria]. Transport into the Mitochondria (Carnitine) (EC 2.4.99.7), encoded by SLC25A20.
- (9Z,12Z,15Z,18Z,21Z)-tetracosapentaenoylcarnitine [cytosol] <-> (9Z,12Z,15Z,18Z,21Z)-tetracosapentaenoylcarnitine [mitochondria]. Transport into the Mitochondria (Carnitine), encoded by SLC25A20.
- (6Z,9Z,12Z,15Z,18Z)-tetracosapentaenoylcarnitine [cytosol] <-> (6Z,9Z,12Z,15Z,18Z)-tetracosapentaenoylcarnitine [mitochondria]. Transport into the Mitochondria (Carnitine) (EC 3.6.1.15), encoded by SLC25A20.
- (9Z,12Z,15Z,18Z)-tetracosatetraenoylcarnitine [cytosol] <-> (9Z,12Z,15Z,18Z)-tetracosatetraenoylcarnitine [mitochondria]. Transport into the Mitochondria (Carnitine), encoded by SLC25A20.
- (5Z,8Z,11Z,14Z,17Z)-eicosapentaenoylcarnitine [cytosol] <-> (5Z,8Z,11Z,14Z,17Z)-eicosapentaenoylcarnitine [mitochondria]. Transport into the Mitochondria (Carnitine) (EC 1.11.1.7), encoded by SLC25A20.
- tetradecenoylcarnitine(5) [cytosol] <-> tetradecenoylcarnitine(5) [mitochondria]. Transport into the Mitochondria (Carnitine) (EC 2.7.1.28), encoded by SLC25A20.
- L-carnitine + linoleoyl-CoA -> CoA + linoleic-carnitine in the peroxisome. Palmitoyl Coenzyme A:L-Carnitine O-Palmitoyltransferase (EC 2.3.1.21), encoded by CPT1A and CPT2. PMID 1735445, 1988962, 2355017, 6361812, 7892212.
- ATP + CoA + palmitolate -> AMP + PPi + (2E)-hexadecenoyl-CoA in the endoplasmic reticulum. Long-Chain-Fatty-Acid---Coa Ligase (EC 6.2.1.3), encoded by ACSL4 or ACSL3 or ACSBG2 or SLC27A2 or ACSL1 or ACSL6 or ACSL5. PMID 8584017.
- ATP + CoA + palmitolate -> AMP + PPi + (2E)-hexadecenoyl-CoA in the cytosol. Long-Chain-Fatty-Acid---Coa Ligase (EC 6.2.1.3), encoded by ACSL4 or ACSL3 or ACSBG2 or SLC27A2 or ACSL1 or ACSL6 or ACSL5. PMID 8584017. Closed in the default model.
- ATP + CoA + 8 H+ + stearidonic acid -> AMP + PPi + stearoyl-CoA in the endoplasmic reticulum. Long-Chain-Fatty-Acid---Coa Ligase (EC 6.2.1.3), encoded by ACSL4 or ACSL3 or ACSBG2 or SLC27A2 or ACSL1 or ACSL6 or ACSL5. PMID 8584017.
- ATP + CoA + linolenate -> AMP + gamma-linolenoyl-CoA + PPi in the endoplasmic reticulum. Long-Chain-Fatty-Acid---Coa Ligase (EC 6.2.1.3), encoded by ACSL4 or ACSL3 or ACSBG2 or SLC27A2 or ACSL1 or ACSL6 or ACSL5. PMID 8584017. Closed in the default model.
- 3-oxooleoyl-CoA + CoA -> acetyl-CoA + palmitoleoyl-CoA in the mitochondria. Long-Chain-Acyl Coenzyme A Dehydrogenase (EC 2.3.1.86), encoded by (HADHB and ACAA2) or (ACAA1 and HADHB).
- FAD + linoleoyl-CoA -> FADH2 + trans,cis,cis-2,9,12-octadecatrienoyl-CoA in the peroxisome. RE1516X (EC 1.3.99.13), encoded by ACOX3 or ACOX1. PMID 10407780, 11356167, 8973539. Closed in the default model.
- cis,cis-palmito-7,10-dienoyl-CoA + FAD <-> FADH2 + trans,cis,cis-2,7,10-hexadecatrienoyl-CoA in the peroxisome. RE1517X (EC 1.3.99.13), encoded by ACOX3 or ACOX1. PMID 10407780, 11356167, 8973539.
- cis,cis-myristo-5,8-dienoyl-CoA + FAD -> FADH2 + trans-2-cis,cis-5,8-tetradecatrienoyl-CoA in the peroxisome. RE1518X (EC 1.3.99.13), encoded by ACOX3 or ACOX1. PMID 10407780, 11356167, 8973539. Closed in the default model.
- ATP + CoA + palmitolate -> AMP + palmitoleoyl-CoA + PPi in the mitochondria. Long-Chain-Fatty-Acid- Coenzyme A Ligase (EC 6.2.1.3), encoded by ACSL4 or ACSL3 or ACSL1 or ACSL6 or ACSL5. PMID 10479480, 9784915. Closed in the default model.
- FAD + palmitoleoyl-CoA -> FADH2 + trans,cis-hexadeca-2,9-dienoyl-CoA in the peroxisome. RE2913X (EC 1.3.99.3), encoded by ACOX3 or ACOX1. PMID 1047780, 11135616, 8973539. Closed in the default model.
- (7Z)-tetradecenoyl-CoA + FAD -> FADH2 + trans,cis-myristo-2,7-dienoyl-CoA in the peroxisome. RE2914X (EC 1.3.99.3), encoded by ACOX3 or ACOX1. PMID 1047780, 11135616, 8973539. Closed in the default model.
- cis,cis-myristo-5,8-dienoyl-CoA + O2 -> H2O2 + trans-2-cis,cis-5,8-tetradecatrienoyl-CoA in the mitochondria. Acyl Coenzyme A Oxidase (EC 1.3.3.6), encoded by ACOX1. PMID 10407780, 7775433. Closed in the default model.
- trans-2-cis,cis-5,8-tetradecatrienoyl-CoA -> (3E,5Z,8Z)-Tetradecatrienoyl Coenzyme A in the mitochondria. Dodecenoyl Coenzyme A Isomerase (EC 5.3.3.8), encoded by EHHADH or ECI1 or ECI2. PMID 10407780, 7775433. Closed in the default model.
- (3E,5Z,8Z)-Tetradecatrienoyl Coenzyme A -> Trans-2-Cis,Cis-4,8-Tetradecatrienoyl Coenzyme A in the mitochondria. RE3000M (EC 2.3.1.16), encoded by ECH1. PMID 10407780, 7775433. Closed in the default model.
- H+ + NADPH + Trans-2-Cis,Cis-4,8-Tetradecatrienoyl Coenzyme A -> NADP+ + Trans-3-Cis-8-Tetradecadienoyl Coenzyme A in the mitochondria. 2,4-Dienoyl Coenzyme A Reductase (NADPH) (EC 1.3.1.34), encoded by DECR1. PMID 10407780, 7775433. Closed in the default model.
- Trans-2-Cis-8-Tetradecadienoyl Coenzyme A -> Trans-3-Cis-8-Tetradecadienoyl Coenzyme A in the mitochondria. Dodecenoyl Coenzyme A Isomerase (EC 5.3.3.8), encoded by EHHADH or ECI1 or ECI2. PMID 10407780, 7775433. Closed in the default model.
- H2O + Trans-2-Cis-8-Tetradecadienoyl Coenzyme A -> (3S)-3-Hydroxy-Cis-8-Tetradecenoyl Coenzyme A in the mitochondria. Enoyl Coenzyme A Hydratase (EC 4.2.1.17), encoded by HADHA or EHHADH or ECHS1 or HADHB. PMID 10407780, 7775433. Closed in the default model.
- NAD+ + (3S)-3-Hydroxy-Cis-8-Tetradecenoyl Coenzyme A -> H+ + NADH + 3-Oxo-Cis-8-Tetradecenoyl Coenzyme A in the mitochondria. 3-Hydroxyacyl Coenzyme A Dehydrogenase (EC 1.1.1.35), encoded by HSD17B10 or EHHADH or HSD17B4 or HADH. PMID 10407780, 7775433. Closed in the default model.
- CoA + 3-Oxo-Cis-8-Tetradecenoyl Coenzyme A -> acetyl-CoA + Cis-6-Dodecenoyl Coenzyme A in the mitochondria. Acetyl Coenzyme A C-Acyltransferase (EC 2.3.1.16), encoded by HADHA or HADHB or ACAA2. PMID 10407780, 7775433. Closed in the default model.
- O2 + Cis-6-Dodecenoyl Coenzyme A -> H2O2 + trans,cis-lauro-2,6-dienoyl-CoA in the mitochondria. Acyl Coenzyme A Oxidase (EC 1.3.3.6), encoded by ACOX1. PMID 11356164, 7775433. Closed in the default model.
- ATP + CoA + phytanic acid <-> AMP + PPi + 3(S)-Phytanoyl Coenzyme A in the peroxisome. Phytanate- Coenzyme A Ligase (EC 6.2.1.24), encoded by SLC27A2. PMID 11356164.
- AKG + O2 + 3(S)-Phytanoyl Coenzyme A -> CO2 + succinate + 3(S)-2-Hydroxyphytanoyl Coenzyme A in the peroxisome. Phytanoyl Coenzyme A Dioxygenase (EC 1.14.11.18), encoded by PHYH. PMID 8954107.
- 3(S)-2-Hydroxyphytanoyl Coenzyme A <-> 2(S)-pristanal + formyl-CoA in the peroxisome. RE3072X (EC 1.2.1.3), encoded by HACL1. PMID 10468558.
- 2(S)-pristanal + H2O + NAD+ <-> 2 H+ + NADH + pristanic acid in the peroxisome. Long-Chain-Aldehyde Dehydrogenase (EC 1.2.1.48), no gene assigned. PMID 11356164, 9662422.
- ATP + CoA + pristanic acid -> (2S)-pristanoyl-CoA + AMP + PPi in the peroxisome. Long-Chain-Fatty-Acid- Coenzyme A Ligase (EC 6.2.1.3), encoded by ACSL4 or ACSL3 or SLC27A2 or ACSL1 or ACSL6 or ACSL5. PMID 11060359, 11356164. Closed in the default model.
- ATP + CoA + pristanic acid -> AMP + PPi + Pristanoyl Coenzyme A in the peroxisome. Fatty Acid Activation (C15), Peroxisomal, encoded by SLC27A2. PMID 11591435, 10198260. Closed in the default model.
- 3 CoA + 3 H2O + 3 NAD+ + 2 O2 + Pristanoyl Coenzyme A -> acetyl-CoA + 5 H+ + 2 H2O2 + 3 NADH + 2 propanoyl-CoA + 4,8-Dimethylnonanoyl Coenzyme A in the peroxisome. Peroxisomal Lumped Long Chain Fatty Acid Oxidation (EC 3.1.4.17), encoded by ACAA1 and ACOX3 and EHHADH and HSD17B4. PMID 11591435, 12814641, 15599942, 1679347, 7487879, 8188243.
- L-carnitine + 4,8-Dimethylnonanoyl Coenzyme A <-> CoA + 4,8-dimethylnonanoylcarnitine in the peroxisome. Carnitine Dimethyl Nonanoyl Transferase, Revsible, Peroxisomal (EC 2.3.1.7), encoded by CROT or CRAT. PMID 15464416, 7829107.
- H2O + Pristanoyl Coenzyme A -> CoA + H+ + pristanic acid in the peroxisome. Peroxisomal Acyl Coenzyme A Thioesterase, encoded by ACOT2. PMID 10944470. Closed in the default model.
- CoA + H2O + NAD+ + O2 + Pristanoyl Coenzyme A -> 4,8,12-trimethyltridecanoyl-CoA + H+ + H2O2 + NADH + propanoyl-CoA in the peroxisome. Fatty Acid Beta Oxidation (C15Br->C13Br), Peroxisomal, encoded by ACAA1 and ACOX3 and EHHADH and HSD17B4. PMID 11591435.
- 4,8,12-trimethyltridecanoyl-CoA + CoA + H2O + NAD+ + O2 -> acetyl-CoA + H+ + H2O2 + NADH + 2,6,10-Trimethyl Undecanoyl Coenzyme A in the peroxisome. Fatty Acid Beta Oxidation (C13Br->C11Br), Peroxisomal, encoded by ACAA1 and ACOX3 and EHHADH and HSD17B4. PMID 11591435.
- CoA + H2O + NAD+ + O2 + 2,6,10-Trimethyl Undecanoyl Coenzyme A -> H+ + H2O2 + NADH + propanoyl-CoA + 4,8-Dimethylnonanoyl Coenzyme A in the peroxisome. Fatty Acid Beta Oxidation (C11Br->C9Br), Peroxisomal, encoded by ACAA1 and ACOX3 and EHHADH and HSD17B4. PMID 11591435.
- (6Z,9Z,12Z,15Z)-octadecatetraenoyl-CoA + H+ + malonyl-CoA -> CO2 + CoA + 3-keto-eicosa-8,11,14,17-all-cis-tetraenoyl-CoA in the endoplasmic reticulum. RE3110R (EC 3.3.2.9), encoded by ELOVL5 or ELOVL1 or ELOVL6 or ELOVL2. PMID 10970790. Closed in the default model.
- H+ + NADPH + 3-keto-eicosa-8,11,14,17-all-cis-tetraenoyl-CoA -> NADP+ + 3(S)-hydroxy-all-cis-8,11,14,17-eicosatetraenoyl-CoA in the endoplasmic reticulum. RE3112R (EC 3.1.3.59), encoded by ELOVL1. PMID 10970790. Closed in the default model.
- 3(S)-hydroxy-all-cis-8,11,14,17-eicosatetraenoyl-CoA -> H2O + eicosa-(2E,8Z,11Z,14Z,17Z)-pentaenoyl-CoA in the endoplasmic reticulum. RE3113R, encoded by ELOVL1. PMID 10970790. Closed in the default model.
- H+ + NADPH + eicosa-(2E,8Z,11Z,14Z,17Z)-pentaenoyl-CoA -> (8Z,11Z,14Z,17Z)-eicosatetraenoyl-CoA + NADP+ in the endoplasmic reticulum. RE3106R, encoded by ELOVL1. PMID 10970790. Closed in the default model.
- (8Z,11Z,14Z,17Z)-eicosatetraenoyl-CoA + H+ + malonyl-CoA -> CO2 + CoA + 3-oxo-docosa-10,13,16,19-all-cis-tetraenoyl-CoA in the endoplasmic reticulum. RE3170R, encoded by ELOVL5 or ELOVL1 or ELOVL6 or ELOVL2. PMID 10970790. Closed in the default model.
- H+ + NADPH + 3-oxo-docosa-10,13,16,19-all-cis-tetraenoyl-CoA -> NADP+ + 3(S)-hydroxy-docosa-10,13,16,19-all-cis-tetraenoyl-CoA in the endoplasmic reticulum. RE3171R (EC 6.2.1.3), encoded by ELOVL1. PMID 10970790. Closed in the default model.
- 3(S)-hydroxy-docosa-10,13,16,19-all-cis-tetraenoyl-CoA -> H2O + trans,cis,cis,cis,cis-2,10,13,16,19-docosapentaenoyl-CoA in the endoplasmic reticulum. RE3172R, encoded by ELOVL1. PMID 10970790. Closed in the default model.
- H+ + NADPH + trans,cis,cis,cis,cis-2,10,13,16,19-docosapentaenoyl-CoA -> 10,13,16,19-docosatetraenoyl-CoA + NADP+ in the endoplasmic reticulum. RE3169R (EC 1.1.1.35), encoded by ELOVL1. PMID 10970790. Closed in the default model.
- 10,13,16,19-docosatetraenoyl-CoA + H+ + malonyl-CoA -> CO2 + CoA + 3-oxo-tetracosa-12,15,18,21-all-cis-tetraenoyl-CoA in the endoplasmic reticulum. RE3174R, encoded by ELOVL5 or ELOVL1 or ELOVL6 or ELOVL2. PMID 10970790. Closed in the default model.
- H+ + NADPH + 3-oxo-tetracosa-12,15,18,21-all-cis-tetraenoyl-CoA -> NADP+ + 3(S)-hydroxy-tetracosa-12,15,18,21-all-cis-tetraenoyl-CoA in the endoplasmic reticulum. RE3175R, encoded by ELOVL1. PMID 10970790. Closed in the default model.
- 3(S)-hydroxy-tetracosa-12,15,18,21-all-cis-tetraenoyl-CoA -> H2O + trans,cis,cis,cis,cis-2,12,15,18,21-tetracosapentaenoyl-CoA in the endoplasmic reticulum. RE3176R, encoded by ELOVL1. PMID 10970790. Closed in the default model.
- H+ + NADPH + trans,cis,cis,cis,cis-2,12,15,18,21-tetracosapentaenoyl-CoA -> 12,15,18,21-tetracosatetraenoyl-CoA + NADP+ in the endoplasmic reticulum. RE3173R, encoded by ELOVL1. PMID 10970790. Closed in the default model.

Subsystem: Fatty acid oxidation